Cardiolipin Biosynthesis CL(18:4(6Z,9Z,12Z,15Z)/20:3(11Z,14Z,17Z)/18:0/14:0) (SMP0248261)

Organism: Homo sapiens
Category: Metabolic

Summary:
Cardiolipin (CL) is an important component of the inner mitochondrial membrane where it constitutes about 20% of the total lipid composition. It is essential for the optimal function of numerous enzymes that are involved in mitochondrial energy metabolism (Wikipedia). Cardiolipin biosynthesis occurs mainly in the mitochondria, but there also exists an alternative synthesis route for CDP-diacylglycerol that takes place in the endoplasmic reticulum. This second route may supplement this pathway. All membrane-localized enzymes are coloured dark green in the image. First, dihydroxyacetone phosphate (or glycerone phosphate) from glycolysis is used by the cytosolic enzyme glycerol-3-phosphate dehydrogenase [NAD(+)] to synthesize sn-glycerol 3-phosphate. Second, the mitochondrial outer membrane enzyme glycerol-3-phosphate acyltransferase esterifies an acyl-group to the sn-1 position of sn-glycerol 3-phosphate to form 1-acyl-sn-glycerol 3-phosphate (lysophosphatidic acid or LPA). Third, the enzyme 1-acyl-sn-glycerol-3-phosphate acyltransferase converts LPA into phosphatidic acid (PA or 1,2-diacyl-sn-glycerol 3-phosphate) by esterifying an acyl-group to the sn-2 position of the glycerol backbone. PA is then transferred to the inner mitochondrial membrane to continue cardiolipin synthesis. Fourth, magnesium-dependent phosphatidate cytidylyltransferase catalyzes the conversion of PA into CDP-diacylglycerol. Fifth, CDP-diacylglycerol--glycerol-3-phosphate 3-phosphatidyltransferase synthesizes phosphatidylglycerophosphate (PGP). Sixth, phosphatidylglycerophosphatase and protein-tyrosine phosphatase dephosphorylates PGP to form phosphatidylglycerol (PG). Last, cardiolipin synthase catalyzes the synthesis of cardiolipin by transferring a phosphatidyl group from a second CDP-diacylglycerol to PG. It requires a divalent metal cation cofactor.

Proteins:
Glycerol-3-phosphate dehydrogenase [NAD(+)], cytoplasmic (GPD1, P21695); 1-Acyl-sn-glycerol-3-phosphate acyltransferase epsilon (AGPAT5, Q9NUQ2); Phosphatidate cytidylyltransferase 2 (CDS2, O95674); CDP-diacylglycerol--glycerol-3-phosphate 3-phosphatidyltransferase, mitochondrial (PGS1, Q32NB8); Phosphatidylglycerophosphatase and protein-tyrosine phosphatase 1 (PTPMT1, Q8WUK0); Cardiolipin synthase (CRLS1, Q9UJA2); Glycerol-3-phosphate acyltransferase

Genes in the diagram:
GPAM

Metabolites:
CDP-DG(18:0/14:0); Coenzyme A; Cytidine monophosphate; Cytidine triphosphate; Dihydroxyacetone phosphate; Eicosatrienoyl-CoA; Glycerol 3-phosphate; Hydrogen Ion; LysoPA(18:4(6Z,9Z,12Z,15Z)/0:0); NAD; NADH; PG(16:0/16:0); Phosphate; Pyrophosphate; Stearidonoyl-CoA; Water

Reactions among these elements:
1. Dihydroxyacetone phosphate + NADH => Glycerol 3-phosphate + NAD; catalyst: Glycerol-3-phosphate dehydrogenase [NAD(+)], cytoplasmic (GPD1)
2. Stearidonoyl-CoA + Glycerol 3-phosphate => Coenzyme A + LysoPA(18:4(6Z,9Z,12Z,15Z)/0:0); catalyst: Glycerol-3-phosphate acyltransferase (GPAM)

References:
PMID 16678169, PMID 21173190, PMID 22409430, PMID 16460752, PMID 24549054, PMID 7772607, PMID 14702039, PMID 17974005